One subsystem of Model Exported from COBRA Toolbox (sybirg/S12_gem), a genome-scale metabolic model of an organism or community that the file does not name: 4 reactions and 1 gene.

reaction | equation | compartment | EC | gene rule | PMID
12alpha-hydroxy-3-oxochol-4,6-dien-24-oyl-CoA 6-reductase | 12alpha-hydroxy-3-oxochol-4,6-dien-24-oyl-CoA + NADH + H+ → 12alpha-hydroxy-3-oxochol-4-en-24-oyl-CoA + NAD+ | unknownCompartment1 | - | RPPX_RS11755 | -
12alpha-hydroxy-3-oxochol-4-en-24-oyl-CoA 4-reductase | 12alpha-hydroxy-3-oxochol-4-en-24-oyl-CoA + NADH + H+ → 12alpha-hydroxy-3-oxocholan-24-oyl-CoA + NAD+ | unknownCompartment1 | - | RPPX_RS11755 | -
3-oxochol-4,6-dien-24-oyl-CoA 6-reductase | 3-oxochol-4,6-dien-24-oyl-CoA + NADH + H+ → 3-oxochol-4-en-24-oyl-CoA + NAD+ | unknownCompartment1 | - | RPPX_RS11755 | -
3-oxochol-4-en-24-oyl-CoA 4-reductase | 3-oxochol-4-en-24-oyl-CoA + NADH + H+ → 3-oxocholan-24-oyl-CoA + NAD+ | unknownCompartment1 | - | RPPX_RS11755 | -

Subsystem: bile acids degradation